dTDP-4-O-demethyl-beta-L-noviose biosynthesis in an organism or community that the file does not name
Subsystem of 378_genome (pavan-kumar-s/community_modelling), a genome-scale metabolic model of an organism or community that the file does not name. It holds 3 reactions and 7 genes.

1. dTTP:alpha-D-glucose-1-phosphate thymidylyltransferase (rxn01675_c0), EC 2.7.7.24
   Glucose-1-phosphate + TTP <-> PPi + dTDPglucose  (cytosol)
   Genes: NODE_1_385551_386420 or NODE_1_1635651_1634779 or NODE_3_423782_422913
   KEGG R02328; MetaNetX MNXR99846

2. dTDPglucose 4,6-hydro-lyase (rxn01997_c0), EC 4.2.1.46
   dTDPglucose -> H2O + dTDP-4-oxo-6-deoxy-D-glucose  (cytosol)
   Genes: NODE_1_1633235_1632138 or NODE_1_1900802_1901905 or NODE_3_422858_421731
   KEGG R06513; MetaNetX MNXR104761

3. dTDP-4-dehydro-6-deoxy-D-glucose 3,5-epimerase (rxn02000_c0), EC 5.1.3.13
   dTDP-4-oxo-6-deoxy-D-glucose <-> dTDP-4-oxo-L-rhamnose  (cytosol)
   Genes: NODE_1_1900231_1900770
   KEGG R06514; MetaNetX MNXR104759